Lactobacillus plantarum subsp. plantarum NC8 (Tjmoutinho/Lactobacillus): Fatty acid biosynthesis
Organism: Lactiplantibacillus plantarum subsp. plantarum NC8
18 reactions and 5 genes.
The model file names no subsystems; reactions are grouped by the subsystem or pathway that their identifiers have in BiGG, VMH, KEGG or MetaCyc, so a group may be only a fragment of its pathway.

1. Dodecanoyl-[acyl-carrier protein]:malonyl-CoA C-acyltransferase(decarboxylating, oxoacyl- and enoyl-reducing), EC 1.3.1.9, 2.3.1.86
   NADH + 2 H+ + (2E)-Dodecenoyl-[acp] → NAD + Dodecanoyl-ACP  (cytosol)
   Genes: 1036177_._3_._peg_._2014

2. dodecanoyl-[acyl-carrier-protein]:malonyl-[acyl-carrier-protein] C-acyltransferase (decarboxylating), EC 2.3.1.179, 2.3.1.180, 2.3.1.41
   Dodecanoyl-ACP + Malonyl-acyl-carrierprotein- → CO2 + 3-oxotetradecanoyl-acp + ACP  (cytosol)
   Genes: (1036177_._3_._peg_._1158 or 1036177_._3_._peg_._2004) and 1036177_._3_._peg_._2008

3. [Acyl-carrier-protein] acetyltransferase
   CoA + H+ + hexadecanoyl-acp ⇌ Palmitoyl-CoA + ACP  (cytosol)
   Genes: 1036177_._3_._peg_._2006

4. Malonyl-CoA:[acyl-carrier-protein] S-malonyltransferase, EC 2.3.1.39, 2.3.1.85, 2.3.1.86
   H+ + Malonyl-CoA + ACP ⇌ CoA + Malonyl-acyl-carrierprotein-  (cytosol)
   Genes: 1036177_._3_._peg_._2006

5. butyryl-[acyl-carrier protein]:malonyl-[acyl-carrier-protein] C-acyltransferase (decarboxylating), EC 2.3.1.179, 2.3.1.180, 2.3.1.41
   Butyryl-ACP + Malonyl-acyl-carrierprotein- → CO2 + 3-Oxohexanoyl-[acp] + ACP  (cytosol)
   Genes: (1036177_._3_._peg_._1158 or 1036177_._3_._peg_._2004) and 1036177_._3_._peg_._2008

6. acetyl-CoA:[acyl-carrier-protein] S-acetyltransferase, EC 2.3.1.179, 2.3.1.180, 2.3.1.38
   Acetyl-CoA + ACP ⇌ CoA + Acetyl-ACP  (cytosol)
   Genes: (1036177_._3_._peg_._1158 or 1036177_._3_._peg_._2004) and 1036177_._3_._peg_._2008

7. Acyl-[acyl-carrier-protein]:malonyl-[acyl-carrier-protein] C-acyltransferase (decarboxylating), EC 2.3.1.179, 2.3.1.180, 2.3.1.41
   Malonyl-acyl-carrierprotein- + Acetyl-ACP → CO2 + Acetoacetyl-ACP + ACP  (cytosol)
   Genes: (1036177_._3_._peg_._1158 or 1036177_._3_._peg_._2004) and 1036177_._3_._peg_._2008

8. hexanoyl-[acyl-carrier protein]:malonyl-[acyl-carrier-protein] C-acyltransferase (decarboxylating), EC 2.3.1.179, 2.3.1.180, 2.3.1.41
   H+ + Hexanoyl-ACP + Malonyl-acyl-carrierprotein- → CO2 + 3-oxooctanoyl-acp + ACP  (cytosol)
   Genes: (1036177_._3_._peg_._1158 or 1036177_._3_._peg_._2004) and 1036177_._3_._peg_._2008

9. Decanoyl-[acyl-carrier protein]:malonyl-[acyl-carrier-protein] C-acyltransferase (decarboxylating), EC 2.3.1.179, 2.3.1.180, 2.3.1.41
   Decanoyl-ACP + Malonyl-acyl-carrierprotein- → CO2 + 3-oxododecanoyl-acp + ACP  (cytosol)
   Genes: (1036177_._3_._peg_._1158 or 1036177_._3_._peg_._2004) and 1036177_._3_._peg_._2008

10. Tetradecanoyl-[acyl-carrier protein]:malonyl-[acyl-carrier-protein] C-acyltransferase (decarboxylating), EC 2.3.1.179, 2.3.1.180, 2.3.1.41
   Myristoyl-ACP + Malonyl-acyl-carrierprotein- → CO2 + 3-oxohexadecanoyl-acp + ACP  (cytosol)
   Genes: (1036177_._3_._peg_._1158 or 1036177_._3_._peg_._2004) and 1036177_._3_._peg_._2008

11. Octanoyl-[acyl-carrier protein]:malonyl-[acyl-carrier-protein] C-acyltransferase (decarboxylating), EC 2.3.1.179, 2.3.1.180, 2.3.1.41
   Octanoyl-ACP + Malonyl-acyl-carrierprotein- → CO2 + 3-oxodecanoyl-acp + ACP  (cytosol)
   Genes: (1036177_._3_._peg_._1158 or 1036177_._3_._peg_._2004) and 1036177_._3_._peg_._2008

12. Decanoyl-[acyl-carrier protein]:malonyl-CoA C-acyltransferase(decarboxylating, oxoacyl- and enoyl-reducing), EC 1.3.1.9, 2.3.1.86
   NADH + 2 H+ + (2E)-Decenoyl-[acp] → NAD + Decanoyl-ACP  (cytosol)
   Genes: 1036177_._3_._peg_._2014

13. Butyryl-[acyl-carrier protein]:malonyl-CoA C-acyltransferase(decarboxylating, oxoacyl- and enoyl-reducing), EC 1.3.1.9, 2.3.1.86
   NADH + 2 H+ + But-2-enoyl-[acyl-carrier protein] → NAD + Butyryl-ACP  (cytosol)
   Genes: 1036177_._3_._peg_._2014

14. rxn07579, EC 1.3.1.-, 1.3.1.9
   NADH + H+ + (2E)-Octadecenoyl-[acp] ⇌ NAD + Stearoyl-[acyl-carrier protein]  (cytosol)
   Genes: 1036177_._3_._peg_._2014

15. Octanoyl-[acyl-carrier protein]:malonyl-CoA C-acyltransferase(decarboxylating, oxoacyl- and enoyl-reducing), EC 1.3.1.9, 2.3.1.86
   NADH + H+ + (2E)-Octenoyl-[acp] → NAD + Octanoyl-ACP  (cytosol)
   Genes: 1036177_._3_._peg_._2014

16. Hexadecanoyl-[acyl-carrier protein]:malonyl-CoA C-acyltransferase(decarboxylating, oxoacyl- and enoyl-reducing), EC 1.3.1.9, 2.3.1.86
   NADH + H+ + (2E)-Hexadecenoyl-[acp] → NAD + hexadecanoyl-acp  (cytosol)
   Genes: 1036177_._3_._peg_._2014

17. Tetradecanoyl-[acyl-carrier protein]:malonyl-CoA C-acyltransferase(decarboxylating, oxoacyl- and enoyl-reducing), EC 1.3.1.9, 2.3.1.86
   NADH + 2 H+ + (2E)-Tetradecenoyl-[acp] → NAD + Myristoyl-ACP  (cytosol)
   Genes: 1036177_._3_._peg_._2014

18. Hexanoyl-[acyl-carrier protein]:malonyl-CoA C-acyltransferase(decarboxylating, oxoacyl- and enoyl-reducing), EC 1.3.1.9, 2.3.1.86
   NADH + H+ + (2E)-Hexenoyl-[acp] → NAD + Hexanoyl-ACP  (cytosol)
   Genes: 1036177_._3_._peg_._2014